One subsystem of Genome-scale model of Yarrowia lipolytica W29 (yhong075-sketch/iyali26_gem), a genome-scale metabolic model of Yarrowia lipolytica: 5 reactions and 3 genes.

reaction | equation | compartment | EC | gene rule | PMID
4-aminobutanoate:2-oxoglutarate aminotransferase | 2-oxoglutarate + 4-Aminobutanoate <=> L-glutamate + Succinate semialdehyde + H+_p+1 | cytoplasm | 2.6.1.19 | YALI1_E21915g [YALI1E21915g] | -
Succinate-semialdehyde:NADP+ oxidoreductase | H2O + NADP(+)_C21H28N7O17P3 + Succinate semialdehyde => NADPH + succinate | cytoplasm | 1.2.1.16 | YALI1_F33681g [YALI1F33681g] | -
glutamate decarboxylase | L-glutamate => carbon dioxide + gamma-aminobutyrate | cytoplasm | 4.1.1.15 | YALI1_F11827g [YALI1F11827g] | -
4-aminobutyrate transaminase | 2-oxoglutarate + gamma-aminobutyrate => L-glutamate + succinic semialdehyde + H+_p+1 | cytoplasm | 2.6.1.19 | YALI1_E21915g [YALI1E21915g] | -
succinate-semialdehyde dehydrogenase (NADP) | H2O + NADP(+)_C21H28N7O17P3 + succinic semialdehyde => NADPH + succinate | cytoplasm | 1.2.1.16 | YALI1_F33681g [YALI1F33681g] | -

Subsystem: Butanoate metabolism